One subsystem of 2702.190 (emmamglass/Gardnerella_Pangenome), a genome-scale metabolic model of Gardnerella vaginalis: 6 reactions and 15 genes.
The model file names no subsystems; reactions are grouped by the subsystem or pathway that their identifiers have in BiGG, VMH, KEGG or MetaCyc, so a group may be only a fragment of its pathway.
Identifiers like rpe:RPE_1761 are KEGG genes, often of other species, which seem to stand in for this genome's matching genes.

1. ATP:selenate adenylyltransferase, EC 2.7.7.4
   Selenate + ATP <=> PPi + Adenylylselenate  (cytosol)
   Genes: rpe:RPE_1761 or azt:TSH58p_03810 or abq:ABAZ39_06030 or gak:X907_0578 or pmob:HG718_01310

2. 5-methyltetrahydropteroyltri-L-glutamate:L-selenohomocysteine Se-methyltransferase, EC 2.1.1.13, 2.1.1.14
   5-Methyltetrahydropteroyltri-L-glutamate + Selenohomocysteine <=> Tetrahydropteroyltri-L-glutamate + Selenomethionine  (cytosol)
   Genes: gvh:HMPREF9231_0819 or daa:AKL17_2636

3. Selenomethionine:tRNAMet ligase (AMP-forming), EC 6.1.1.10
   ATP + 2 H+ + Selenomethionine + tRNA(Met) <=> Selenomethionyl-tRNA(Met) + PPi + AMP  (cytosol)
   Genes: gvg:HMPREF0421_20283

4. CHLREDRAFT_179884 aminotransferase-like protein [SP:A8JGE3_CHLRE], EC 4.4.1.16
   AH2 + Selenocysteine <=> A + L-Alanine + Selenide  (cytosol)
   Genes: gvh:HMPREF9231_1026 or rvi:RVIR1_05940 or cuj:CUL131002_1183c

5. Hydrogen selenide:NADP+ oxidoreductase, EC 1.8.1.-, 1.8.1.9
   Selenite + 3 NADPH + 4 H+ <=> 3 H2O + 3 NADP + Selenide  (cytosol)
   Genes: tsm:ASU32_13775 or gvg:HMPREF0421_20118 or tac:Ta0984 or cmr:Cycma_1744

6. methaneselenol:NADP+ oxidoreductase, EC 1.8.1.9
   Methylselenic acid + 2 NADPH + 3 H+ <=> Methaneselenol + 2 H2O + 2 NADP  (cytosol)
   Genes: tsm:ASU32_13775 or gvg:HMPREF0421_20118 or tac:Ta0984 or cmr:Cycma_1744

Genes: rpe:RPE_1761, azt:TSH58p_03810, abq:ABAZ39_06030, gak:X907_0578, pmob:HG718_01310, gvg:HMPREF0421_20283, gvh:HMPREF9231_0819, daa:AKL17_2636, gvh:HMPREF9231_1026, rvi:RVIR1_05940, cuj:CUL131002_1183c, tsm:ASU32_13775, gvg:HMPREF0421_20118, tac:Ta0984, cmr:Cycma_1744

Subsystem: Selenocompound metabolism